KBase model GCF_001484935.1: Pantothenate and CoA biosynthesis
Organism: Acinetobacter johnsonii XBB1
11 reactions and 8 genes.
The model file names no subsystems; reactions are grouped by the subsystem or pathway that their identifiers have in BiGG, VMH, KEGG or MetaCyc, so a group may be only a fragment of its pathway.

1. ATP:pantothenate 4'-phosphotransferase, EC 2.7.1.33
   ATP + PAN <=> ADP + H+ + 4-phosphopantothenate  (cytosol)
   Genes: RZ95_RS03500

2. (R)-4'-Phosphopantothenate:L-cysteine ligase, EC 6.3.2.5
   CTP + L-Cysteine + 4-phosphopantothenate => PPi + CMP + 2 H+ + (R)-4'-Phosphopantothenoyl-L-cysteine  (cytosol)
   Genes: RZ95_RS02440

3. N-[(R)-4'-Phosphopantothenoyl]-L-cysteine carboxy-lyase, EC 4.1.1.36
   H+ + (R)-4'-Phosphopantothenoyl-L-cysteine => CO2 + Phosphopantetheine  (cytosol)
   Genes: RZ95_RS02440

4. ATP:pantetheine-4'-phosphate adenylyltransferase, EC 2.7.7.3
   ATP + Phosphopantetheine <=> PPi + Dephospho-CoA  (cytosol)
   Genes: RZ95_RS04205

5. ATP:dephospho-CoA 3'-phosphotransferase, EC 2.7.1.24
   ATP + Dephospho-CoA => ADP + CoA + H+  (cytosol)
   Genes: RZ95_RS15310

6. (R)-4'-Phosphopantothenate:L-cysteine ligase, EC 6.3.2.5, 6.3.2.51
   ATP + L-Cysteine + 4-phosphopantothenate => PPi + AMP + 2 H+ + (R)-4'-Phosphopantothenoyl-L-cysteine  (cytosol)
   Genes: RZ95_RS02440

7. (R)-Pantoate:NADP+ 2-oxidoreductase, EC 1.1.1.169
   NADP + Pantoate <=> NADPH + H+ + 2-Dehydropantoate  (cytosol)
   Genes: RZ95_RS02550

8. 5,10-Methylenetetrahydrofolate:3-methyl-2-oxobutanoate hydroxymethyltransferase, EC 2.1.2.11
   H2O + 3-Methyl-2-oxobutanoate + 5-10-Methylenetetrahydrofolate <=> Tetrahydrofolate + 2-Dehydropantoate  (cytosol)
   Genes: RZ95_RS13940

9. 2,3-Dihydroxy-3-methylbutanoate:NADP+ oxidoreductase (isomerizing), EC 1.1.1.86
   NADPH + H+ + ALCTT <=> NADP + 2,3-Dihydroxy-isovalerate  (cytosol)
   Genes: RZ95_RS02550

10. 2,3-Dihydroxy-3-methylbutanoate hydro-lyase, EC 4.2.1.9
   2,3-Dihydroxy-isovalerate => H2O + 3-Methyl-2-oxobutanoate  (cytosol)
   Genes: RZ95_RS00185 and RZ95_RS00190

11. CoA:apo-[acyl-carrier-protein] pantetheinephosphotransferase, EC 2.7.8.-, 2.7.8.7
   CoA + apo-ACP => Adenosine 3-5-bisphosphate + ACP  (cytosol)

Genes: RZ95_RS02440, RZ95_RS00185, RZ95_RS00190, RZ95_RS15310, RZ95_RS04205, RZ95_RS03500, RZ95_RS02550, RZ95_RS13940